Fluorobenzoate degradation in Salmonella enterica subsp enterica serovar Bareilly str 07 0873
Subsystem of AGORA2 Salmonella enterica subsp enterica serovar Bareilly str 07 0873, a genome-scale metabolic model of Salmonella enterica subsp enterica serovar Bareilly str 07 0873, version 2.01. It holds 3 reactions and 1 gene.

1. 3-fluorocyclohexadiene-cis,cis-1,2-diol-1-carboxylate:NAD+oxidoreductase (decarboxylating) (3FCHDCOR)
   3-Fluorocyclohexadiene-cis,cis-1,2-diol-1-carboxylate + NAD+ => 3-Fluorocatechol + CO2 + NADH  (cytosol)
   Genes: WP_000145518.1

2. 4-fluorocyclohexadiene-cis,cis-1,2-diol-1-carboxylate:NAD+oxidoreductase (decarboxylating) (4FCHDCOR)
   4-Fluorocyclohexadiene-cis,cis-1,2-diol-1-carboxylate + NAD+ <=> 4-Fluorocatechol + CO2 + NADH  (cytosol)
   Genes: WP_000145518.1

3. 5-Fluorocyclohexadiene-cis,cis-1,2-diol-1-carboxylate:NAD+oxidoreductase (decarboxylating) (5FCHDCOR)
   5-Fluorocyclohexadiene-cis,cis-1,2-diol-1-carboxylate + NAD+ <=> 4-Fluorocatechol + CO2 + NADH  (cytosol)
   Genes: WP_000145518.1